lipid IVA biosynthesis in an organism or community that the file does not name
Subsystem of bin_022 (David-Lee86/min-com-choc), a genome-scale metabolic model of an organism or community that the file does not name. It holds 6 reactions and 9 genes.

- UDP-N-acetyl-α-D-glucosamine + a (3R)-3-hydroxytetradecanoyl-[acp] => UDP-3-O-[(3R)-3-hydroxymyristoyl]-N-acetyl-α-D-glucosamine + a soluble [acyl-carrier protein] in the cytosol. (R)-3-Hydroxytetradecanoly-[acyl-carrier-protein]:UDP-N-acetyl-, encoded by (bin_022_contig55_3238_3444_+) or (bin_022_contig86_36217_37074_+).
- UDP-3-O-[(3R)-3-hydroxymyristoyl]-N-acetyl-α-D-glucosamine + H2O => UDP-3-O-[(3R)-3-hydroxymyristoyl]-α-D-glucosamine + acetate in the cytosol. UDP-3-O-acetylglucosamine deacetylase, encoded by bin_022_contig61_64593_64982_+.
- a (3R)-3-hydroxytetradecanoyl-[acp] + UDP-3-O-[(3R)-3-hydroxymyristoyl]-α-D-glucosamine => UDP-2-N,3-O-bis[(3R)-3-hydroxytetradecanoyl]-α-D-glucosamine + a soluble [acyl-carrier protein] + H+ in the cytosol. UDP-3-O-(3-hydroxymyristoyl)glucosamine acyltransferase, encoded by (bin_022_contig86_34694_35590_+) or (bin_022_contig55_1730_2611_+) or (bin_022_contig55_1714_2127_+).
- H2O + UDP-2-N,3-O-bis[(3R)-3-hydroxytetradecanoyl]-α-D-glucosamine => 2 H+ + lipid X (E. coli) + UMP in the cytosol. UDP-2,3-bis(3-hydroxytetradecanoyl)glucosamine diphosphatase, no gene assigned.
- lipid X (E. coli) + UDP-2-N,3-O-bis[(3R)-3-hydroxytetradecanoyl]-α-D-glucosamine => lipid A disaccharide (E. coli) + UDP + H+ in the cytosol. UDP-2,3-bis(3-hydroxytetradecanoyl)-beta-D-glucosamine:2,3-bis-(3-, encoded by bin_022_contig72_105780_106985_+.
- lipid A disaccharide (E. coli) + ATP => lipid IVA (E. coli) + ADP + H+ in the cytosol. ATP:2,3,2',3'-tetrakis(3-hydroxytetradecanoyl)-D-glucosaminyl-beta-, encoded by (bin_022_contig46_274863_275495_+) or (bin_022_contig46_275597_275851_+).

Genes: bin_022_contig61_64593_64982_+, bin_022_contig55_3238_3444_+, bin_022_contig86_36217_37074_+, bin_022_contig86_34694_35590_+, bin_022_contig55_1730_2611_+, bin_022_contig55_1714_2127_+, bin_022_contig46_274863_275495_+, bin_022_contig46_275597_275851_+, bin_022_contig72_105780_106985_+